Cardiolipin Biosynthesis CL(16:0/18:1(9Z)/18:3(6Z,9Z,12Z)/20:0) (SMP0081040, PW082056)

Organism: Arabidopsis thaliana
Category: Metabolite Pathway / Metabolic

Description:
Cardiolipin (CL) is an important component of the inner mitochondrial membrane, and it is essential for the optimal function of numerous enzymes that are involved in mitochondrial energy metabolism (Wikipedia). Cardiolipin biosynthesis occurs mainly in the mitochondria. All membrane-localized enzymes are coloured dark green in the image. First, dihydroxyacetone phosphate (or glycerone phosphate) from glycolysis is used by the chloroplastic enzyme glycerol-3-phosphate dehydrogenase [NAD(+)] to synthesize sn-glycerol 3-phosphate. Second, the mitochondrial enzyme glycerol-3-phosphate acyltransferase esterifies an acyl-group to the sn-1 position of sn-glycerol 3-phosphate to form 1-acyl-sn-glycerol 3-phosphate (lysophosphatidic acid or LPA). Third, the enzyme 1-acyl-sn-glycerol-3-phosphate acyltransferase converts LPA into phosphatidic acid (PA or 1,2-diacyl-sn-glycerol 3-phosphate) by esterifying an acyl-group to the sn-2 position of the glycerol backbone. PA is then transferred to the inner mitochondrial membrane to continue cardiolipin synthesis. Fourth, magnesium-dependent phosphatidate cytidylyltransferase catalyzes the conversion of PA into CDP-diacylglycerol. Fifth, CDP-diacylglycerol--glycerol-3-phosphate 3-phosphatidyltransferase synthesizes phosphatidylglycerophosphate (PGP). Sixth, phosphatidylglycerophosphatase and protein-tyrosine phosphatase dephosphorylates PGP to form phosphatidylglycerol (PG). Last, cardiolipin synthase catalyzes the synthesis of cardiolipin by transferring a phosphatidyl group from a second CDP-diacylglycerol to PG. It requires a divalent metal cation cofactor.

Steps:
1. NADH + Dihydroxyacetone phosphate + Hydrogen Ion => NAD + Glycerol 3-phosphate; enzyme: Glycerol-3-phosphate dehydrogenase [NAD(+)], chloroplastic (DHAPRD)
2. Palmityl-CoA + Glycerol 3-phosphate => Coenzyme A + LPA(16:0/0:0); enzyme: glycerol-3-phosphate acyltransferase 1 (GPAT1)
3. Oleoyl-CoA + LPA(16:0/0:0) => Coenzyme A + PA(16:0/18:1(9Z)); enzyme: 1-acyl-sn-glycerol-3-phosphate acyltransferase 3 (LPAT3)
4. Transport: PA(16:0/18:1(9Z)) [Mitochondrial Outer Membrane] => PA(16:0/18:1(9Z)) [Mitochondrial Inner Membrane]
5. PA(16:0/18:1(9Z)) + Cytidine triphosphate => CDP-DG(16:0/18:1(9Z)) + Pyrophosphate; enzyme: Phosphatidate cytidylyltransferase 1 (CDS1); EC 2.7.7.41
6. CDP-DG(16:0/18:1(9Z)) + Glycerol 3-phosphate => Cytidine monophosphate + PGP(16:0/18:1(9Z)); enzyme: CDP-diacylglycerol--glycerol-3-phosphate 3-phosphatidyltransferase 1, chloroplastic (PGP1); EC 2.7.8.5
7. Water + PGP(16:0/18:1(9Z)) => PG(16:0/18:1(9Z)) + Phosphate; enzyme: Putative dual specificity protein phosphatase DSP8 (AT2G35680)
8. CDP-DG(18:3(6Z,9Z,12Z)/20:0) + PG(16:0/18:1(9Z)) => Cytidine monophosphate + CL(16:0/18:1(9Z)/18:3(6Z,9Z,12Z)/20:0); enzyme: Cardiolipin synthase (CMP-forming), mitochondrial (CLS)

Linked pathways:
Glycolysis via Dihydroxyacetone phosphate

Proteins:
Cardiolipin synthase (CMP-forming), mitochondrial (CLS, Q93YW7); Phosphatidate cytidylyltransferase 1 (CDS1, O04928); 1-acyl-sn-glycerol-3-phosphate acyltransferase 3 (LPAT3, Q9SYC8); Putative dual specificity protein phosphatase DSP8 (AT2G35680, Q9ZQP1); glycerol-3-phosphate acyltransferase 1 (GPAT1, Q9SHJ5); CDP-diacylglycerol--glycerol-3-phosphate 3-phosphatidyltransferase 1, chloroplastic (PGP1, O80952); Glycerol-3-phosphate dehydrogenase [NAD(+)] 1, chloroplastic (DHAPRD, Q9SCX9)

Metabolites:
CDP-DG(16:0/18:1(9Z)); CDP-DG(18:3(6Z,9Z,12Z)/20:0); CL(16:0/18:1(9Z)/18:3(6Z,9Z,12Z)/20:0); Coenzyme A; Cytidine monophosphate; Cytidine triphosphate; Dihydroxyacetone phosphate; Glycerol 3-phosphate; Hydrogen Ion; LPA(16:0/0:0); NAD; NADH; Oleoyl-CoA; PA(16:0/18:1(9Z)); PG(16:0/18:1(9Z)); PGP(16:0/18:1(9Z)); Palmityl-CoA; Phosphate; Pyrophosphate; Water

References:
PMID 22409430, PMID 22303259, PMID 9628582, PMID 27862469, PMID 14593172, PMID 12897259, PMID 11130712, PMID 14993207, PMID 9085581, PMID 12068104, PMID 10617197